Lactobacillus hokkaidonensis JCM 18461 (Tjmoutinho/Lactobacillus): Fatty acid elongation
Organism: Paucilactobacillus hokkaidonensis JCM 18461
7 reactions and 1 gene.
The model file names no subsystems; reactions are grouped by the subsystem or pathway that their identifiers have in BiGG, VMH, KEGG or MetaCyc, so a group may be only a fragment of its pathway.

1. (S)-3-Hydroxyhexadecanoyl-CoA:NAD+ oxidoreductase (rxn03239_c), EC 1.1.1.211, 1.1.1.35
   NAD + (S)-3-Hydroxyhexadecanoyl-CoA <=> NADH + H+ + 3-Oxopalmitoyl-CoA  (cytosol)
   Genes: 1291742_._4_._peg_._190 or 1291742_._4_._peg_._190

2. (S)-3-Hydroxytetradecanoyl-CoA:NAD+ oxidoreductase (rxn06777_c), EC 1.1.1.211, 1.1.1.35
   NAD + (S)-3-Hydroxytetradecanoyl-CoA <=> NADH + H+ + 3-Oxotetradecanoyl-CoA  (cytosol)
   Genes: 1291742_._4_._peg_._190 or 1291742_._4_._peg_._190

3. (S)-Hydroxydecanoyl-CoA:NAD+ oxidoreductase (rxn03244_c), EC 1.1.1.211, 1.1.1.35
   NAD + (S)-Hydroxydecanoyl-CoA <=> NADH + H+ + 3-Oxodecanoyl-CoA  (cytosol)
   Genes: 1291742_._4_._peg_._190 or 1291742_._4_._peg_._190

4. (3S)-3-Hydroxyacyl-CoA:NAD+ oxidoreductase (rxn06037_c), EC 1.1.1.-, 1.1.1.211, 1.1.1.35
   NAD + (S)-3-Hydroxyacyl-CoA <=> NADH + H+ + 3-Oxoacyl-CoA  (cytosol)
   Genes: 1291742_._4_._peg_._190

5. (S)-Hydroxyhexanoyl-CoA:NAD+ oxidoreductase (rxn03249_c), EC 1.1.1.211, 1.1.1.35
   NAD + (S)-Hydroxyhexanoyl-CoA <=> NADH + H+ + 3-Oxohexanoyl-CoA  (cytosol)
   Genes: 1291742_._4_._peg_._190 or 1291742_._4_._peg_._190

6. (S)-3-Hydroxydodecanoyl-CoA:NAD+ oxidoreductase (rxn03242_c), EC 1.1.1.211, 1.1.1.35
   NAD + (S)-3-Hydroxydodecanoyl-CoA <=> NADH + H+ + 3-Oxododecanoyl-CoA  (cytosol)
   Genes: 1291742_._4_._peg_._190 or 1291742_._4_._peg_._190

7. (S)-Hydroxyoctanoyl-CoA:NAD+ oxidoreductase (rxn03246_c), EC 1.1.1.211, 1.1.1.35
   NAD + (S)-Hydroxyoctanoyl-CoA <=> NADH + H+ + 3-Oxooctanoyl-CoA  (cytosol)
   Genes: 1291742_._4_._peg_._190 or 1291742_._4_._peg_._190